The Consensus Genome-Scale Metabolic Model of Yeast (hongzhonglu/digital_cell_course), a genome-scale metabolic model of Saccharomyces cerevisiae S288C: subsystems with one or two reactions

Biotin metabolism
1. 8-amino-7-oxononanoate synthase
   H+ + L-alanine + pimeloyl-CoA → 8-amino-7-oxononanoate + CO2 + CoA  (cytoplasm)
   Evidence: PMID 16269718
   Note: model.S(601,77) curated (PR #222)
2. adenosylmethionine-8-amino-7-oxononanoate transaminase, EC 2.6.1.62
   8-amino-7-oxononanoate + S-adenosyl-L-methionine ⇌ 7,8-diaminononanoate + S-adenosyl-4-methylthio-2-oxobutanoate  (cytoplasm)
   Genes: BIO3 [YNR058W]

Fatty acid degradation
1. acetyl-CoA C-acetyltransferase, EC 2.3.1.9
   2 acetyl-CoA ⇌ acetoacetyl-CoA + CoA  (cytoplasm)
   Genes: ERG10 [YPL028W]
2. acetyl-CoA C-acetyltransferase, EC 2.3.1.9
   2 acetyl-CoA ⇌ acetoacetyl-CoA + CoA  (mitochondrion)
   Genes: ERG10 [YPL028W]

Glycosylphosphatidylinositol (gpi)-anchor biosynthesis
1. acylation of GPI inositol at 2 position, GPI-anchor assembly, step 3, EC 2.3.-.-
   6-(alpha-D-glucosaminyl)-1-phosphatidyl-1D-myo-inositol + palmitoyl-CoA ⇌ 6-(alpha-D-glucosaminyl)-O-acyl-1-phosphatidyl-1D-myo-inositol + CoA  (endoplasmic reticulum)
   Genes: GWT1 [YJL091C]
   Evidence: PMID 12714589
2. GPI-anchor assembly, step 7, EC 2.4.1.-
   6-O-{2-O-[(2-aminoethyl)phosphoryl]-alpha-D-mannosyl-(1->4)-alpha-D-glucosaminyl}-O-acyl-1-phosphatidyl-1D-myo-inositol + dolichyl D-mannosyl phosphate ⇌ 6-O-{alpha-D-mannosyl-(1->6)-2-O-[(2-aminoethyl)phosphoryl]-alpha-D-mannosyl-(1->4)-alpha-D-glucosaminyl}-O-acyl-1-phosphatidyl-1D-myo-inositol + dolichyl phosphate  (endoplasmic reticulum)
   Genes: GPI18 [YBR004C]
   Evidence: PMID 15623507

Cellular response to anaerobic conditions
1. soluble fumarate reductase, EC 1.3.1.6
   FADH2 + fumarate ⇌ FAD + H+ + succinate  (cytoplasm)
   Genes: FRD1 [YEL047C]
   Evidence: PMID 22672422
   Note: model.S(601,351) curated (PR #222)
2. fumarate reductase (FMN), EC 1.3.1.6
   FMNH2 + fumarate ⇌ FMN + H+ + succinate  (cytoplasm)
   Genes: FRD1 [YEL047C]
   Evidence: PMID 22672422, 12393208
   Note: MetaNetX ID curated (PR #220) | alternative MetaNetX ID MNXR99636 (PR #220) | model.S(601,767) curated (PR #222)

C5-branched dibasic acid metabolism
1. spontaneous cis-aconitate(3-) to trans-aconitate
   cis-aconitate ⇌ trans-aconitate  (mitochondrion)
   Evidence: PMID 11329290
2. spontaneous cis-aconitate(3-) to trans-aconitate
   cis-aconitate ⇌ trans-aconitate  (cytoplasm)
   Evidence: PMID 11329290

Propanoate metabolism
1. methylglyoxal synthase
   dihydroxyacetone phosphate → methylglyoxal + phosphate  (cytoplasm)

Ascospore biosynthesis
1. 2,4-dienoyl-CoA reductase (trans-2,trans-4-dodecadienoyl-CoA), EC 1.3.1.34
   H+ + NADPH + trans-2,trans-4-dodecadienoyl-CoA → NADP(+) + trans-dodec-3-enoyl-CoA  (peroxisome)
   Genes: SPS19 [YNL202W]
   Evidence: PMID 12697341
2. 2,4-dienoyl-CoA reductase (trans-2,trans-4-tetradecadienoyl-CoA), EC 1.3.1.34
   H+ + NADPH + trans-2,trans-4-tetradecadienoyl-CoA → NADP(+) + trans-tetradec-3-enoyl-CoA  (peroxisome)
   Genes: SPS19 [YNL202W]
   Evidence: PMID 12697341

Superoxide metabolism
1. superoxide:superoxide oxidoreductase, EC 1.15.1.1
   2 H+ + 2 superoxide → hydrogen peroxide + oxygen  (mitochondrion)
   Genes: SOD2 [YHR008C]
   Note: added after new annotation (PR #142) | rxnDirection curated (PR #227)
2. superoxide:superoxide oxidoreductase, EC 1.15.1.1
   2 H+ + 2 superoxide → hydrogen peroxide + oxygen  (cytoplasm)
   Genes: SOD1 [YJR104C]
   Note: added after new annotation (PR #142) | rxnDirection curated (PR #227)

Transport [m, v]
1. Zinc transporter YKE4
   Zn(2+) [mitochondrion] ⇌ Zn(2+) [vacuole]
   Genes: ZRC1 [YMR243C] or COT1 [YOR316C]
   Note: added after new annotation (PR #142)

Other
1. Benzil reductase ((S)-benzoin forming) IRC24 (EC 1.1.1.320) (Increased recombination centers protein 24)
   NADP(+) + (S)-benzoin ⇌ H+ + NADPH + benzil  (cytoplasm)
   Genes: IRC24 [YIR036C]
   Note: added after new annotation (PR #142)
2. Acylamide aminohydrolase, EC 3.5.1.4
   H2O + Benzamide ⇌ ammonium + Benzoate  (cytoplasm)
   Genes: AMD2 [YDR242W]
   Note: added after new annotation (PR #142)

Threonylcarbamoyladenosine metabolism
1. ATP:L-threonyl,bicarbonate adenylyltransferase, EC 2.7.7.87
   ATP + bicarbonate + L-threonine → diphosphate + H2O + L-Threonylcarbamoyladenylate  (cytoplasm)
   Genes: SUA5 [YGL169W]
   Note: added after new annotation (PR #142)

Taurine and hypotaurine metabolism
1. alkaline phosphatase, EC 3.1.3.-
   H2O + cysteamine S-phosphate → phosphate + cysteamine  (cytoplasm)
   Note: added after the Biolog update (PR #149); rhea:37251;cysteamine S-phosphate_P Source
2. Cysteamine:oxygen oxidoreductase, EC 1.13.11.19
   oxygen + cysteamine → H+ + hypotaurine  (cytoplasm)
   Note: added after the Biolog update (PR #149); rhea:14409;cysteamine S-phosphate_P Source